2702.505 (emmamglass/bacterialvaginosis_interactions): Vitamin B6 metabolism
Organism: Gardnerella vaginalis
3 reactions and 2 genes.
The model file names no subsystems; reactions are grouped by the subsystem or pathway that their identifiers have in BiGG, VMH, KEGG or MetaCyc, so a group may be only a fragment of its pathway.
Identifiers like gvg:HMPREF0421_20336 are KEGG genes, often of other species, which seem to stand in for this genome's matching genes.

1. PYRIDOXINE-4-DEHYDROGENASE-RXN, EC 1.1.1.65
   Pyridoxol + NADP <=> Pyridoxal + NADPH + H+  (cytosol)
   Genes: gvg:HMPREF0421_20336

2. ATP:pyridoxal 5'-phosphotransferase, EC 2.7.1.35
   ATP + Pyridoxal <=> ADP + Pyridoxal phosphate + H+  (cytosol)

3. O-Phospho-4-hydroxy-L-threonine phospho-lyase (adding water), EC 4.2.3.1
   4-(Phosphonooxy)-threonine + H2O => 4-Hydroxy-L-threonine + Phosphate  (cytosol)
   Genes: gvg:HMPREF0421_20865

Genes: gvg:HMPREF0421_20336, gvg:HMPREF0421_20865